Pathway: Chloroalkane and chloroalkene degradation - Bacillus sp. ABP14
KEGG pathway baap00625
Organism: Bacillus sp. ABP14 (Prokaryotes > Bacteria > Bacilli > Bacillus)
Derived from the reference map by orthology, which does not show that the pathway is active here.
Only part of this genome's gene assignments is listed here.
Class: Metabolism > Xenobiotics biodegradation and metabolism

## Reactions
- Chloroacetaldehyde => Chloroacetic acid. Chloroacetaldehyde + NAD+ + H2O <=> Chloroacetic acid + NADH + H+ (R05286, EC 1.2.1.3). Catalysed by aldehyde dehydrogenase (NAD+): BGI23_06535.
- Chloroacetic acid => Glycolate. Chloroacetic acid + H2O <=> Glycolate + Hydrochloric acid (R05287, EC 3.8.1.2). Catalysed by 2-haloacid dehalogenase: BGI23_15980.
- trans-3-Chloro-2-propene-1-ol => trans-3-Chloroallyl aldehyde. trans-3-Chloro-2-propene-1-ol + NAD+ <=> trans-3-Chloroallyl aldehyde + NADH + H+ (R05233, EC 1.1.1.1). Catalysed by alcohol dehydrogenase, propanol-preferring: BGI23_10930.
- trans-3-Chloroallyl aldehyde => trans-3-Chloroacrylic acid. trans-3-Chloroallyl aldehyde + H2O <=> trans-3-Chloroacrylic acid + 2 H+ (R05237, EC 1.2.1.3). Catalysed by aldehyde dehydrogenase (NAD+): BGI23_06535.
- cis-3-Chloro-2-propene-1-ol => cis-3-Chloroallyl aldehyde. cis-3-Chloro-2-propene-1-ol + NAD+ <=> cis-3-Chloroallyl aldehyde + NADH + H+ (R05234, EC 1.1.1.1). Catalysed by alcohol dehydrogenase, propanol-preferring: BGI23_10930.
- cis-3-Chloroallyl aldehyde => cis-3-Chloroacrylic acid. cis-3-Chloroallyl aldehyde + H2O <=> cis-3-Chloroacrylic acid + 2 H+ (R05238, EC 1.2.1.3). Catalysed by aldehyde dehydrogenase (NAD+): BGI23_06535.
